MegaModel for ASV10516 from 3 GCFs (ModelSEED/ProjectNotebooks): Galactose metabolism
Organism: an organism or community that the file does not name
3 reactions and 3 genes.
The model file names no subsystems; reactions are grouped by the subsystem or pathway that their identifiers have in BiGG, VMH, KEGG or MetaCyc, so a group may be only a fragment of its pathway.

1. Galactokinase, EC 2.7.1.6
   D-Galactose + ATP => D-galactopyranose 1-phosphate + ADP + H+  (cytosol)
   Genes: CVAR_RS06730
   MetaNetX MNXR32659

2. Galactose-1-Phosphate Uridylyltransferase, EC 2.7.7.10, 2.7.7.64
   D-galactopyranose 1-phosphate + H+ + UTP <=> UDP-D-galactose(2-) + Diphosphate  (cytosol)
   Genes: CVAR_RS06725
   Rhea 14212; KEGG R00502; MetaNetX MNXR100014

3. UTP-Glucose-1-Phosphate Uridylyltransferase, EC 2.7.7.9
   D-Glucose 1-phosphate + H+ + UTP <=> Diphosphate + UDPglucose  (cytosol)
   Genes: CVAR_RS10820
   MetaNetX MNXR69105

Genes: CVAR_RS06730, CVAR_RS06725, CVAR_RS10820